Aminoacyl-tRNA biosynthesis in Streptococcus pneumoniae (strain 70585)
Subsystem of Path2Models BMID000000140892, a genome-scale metabolic model of Streptococcus pneumoniae (strain 70585). It holds 25 reactions and 51 genes.
The model assigns no subsystems; reactions are grouped by the KEGG pathway of their KEGG reaction, so a group may be only a fragment of its pathway. Arrows are two-way because the pipeline did not curate directions.

1. 10-Formyltetrahydrofolate:L-methionyl-tRNA N-formyltransferase, EC 2.1.2.9
   (6S)-5,6,7,8-tetrahydrofolate + N-formylmethionyl-tRNA(fMet) ⇌ 10-formyltetrahydrofolate(2-) + Met-tRNA(Met)  (intracellular)
   Genes: SP70585_1775

2. L-Methionine:tRNAMet ligase (AMP-forming), EC 6.1.1.10
   H(+) + diphosphate(3-) + AMP + Met-tRNA(Met) ⇌ ATP + L-methionine zwitterion + tRNA(Met)  (intracellular)
   Genes: SP70585_0831 or SP70585_1093 or MetaCyc_GH4U_816_MONOMER or MetaCyc_GH4U_1072_MONOMER

3. L-Cysteine:tRNA(Cys) ligase (AMP-forming), EC 6.1.1.16
   H(+) + ATP + L-cysteine zwitterion + tRNA(Cys) ⇌ diphosphate(3-) + AMP + L-cysteinyl-tRNA(Cys)  (intracellular)
   Genes: SP70585_0655 or MetaCyc_GH4U_641_MONOMER

4. L-Isoleucine:tRNA(Ile) ligase (AMP-forming), EC 6.1.1.5
   H(+) + diphosphate(3-) + AMP + L-isoleucyl-tRNA(Ile) ⇌ L-isoleucine zwitterion + ATP + tRNA(Ile)  (intracellular)
   Genes: SP70585_1699 or MetaCyc_GH4U_1659_MONOMER

5. L-Asparagine:tRNA(Asn) ligase (AMP-forming), EC 6.1.1.22
   H(+) + diphosphate(3-) + AMP + Asn-tRNA(Asn) ⇌ L-asparagine zwitterion + ATP + tRNA(Asn)  (intracellular)
   Genes: SP70585_1581 or MetaCyc_GH4U_1541_MONOMER

6. L-Histidine:tRNA(His) ligase (AMP-forming), EC 6.1.1.21
   H(+) + diphosphate(3-) + AMP + L-histidyl-tRNA(His) ⇌ L-histidine zwitterion + ATP + tRNA(His)  (intracellular)
   Genes: SP70585_2230 or MetaCyc_GH4U_2185_MONOMER

7. L-Phenylalanine:tRNA(Ala) ligase (AMP-forming), EC 6.1.1.20
   H(+) + diphosphate(3-) + AMP + L-phenylalanyl-tRNA(Phe) ⇌ ATP + tRNA(Phe) + L-phenylalanine  (intracellular)
   Genes: SP70585_0643 or SP70585_0645 or MetaCyc_GH4U_629_MONOMER or MetaCyc_GH4U_631_MONOMER

8. L-Arginine:tRNA(Arg) ligase (AMP-forming), EC 6.1.1.19
   2 H(+) + diphosphate(3-) + AMP + Arg-tRNA(Arg) ⇌ ATP + L-argininium(1+) + tRNA(Arg)  (intracellular)
   Genes: SP70585_2185 or MetaCyc_GH4U_2140_MONOMER

9. glycine:tRNA(Gly) ligase (AMP-forming), EC 6.1.1.14
   H(+) + diphosphate(3-) + AMP + glycyl-tRNA(Gly) ⇌ glycine + ATP + tRNA(Gly)  (intracellular)
   Genes: SP70585_1516 or SP70585_1517 or MetaCyc_GH4U_1478_MONOMER or MetaCyc_GH4U_1479_MONOMER

10. L-Aspartate:tRNA(Asp) ligase (AMP-forming), EC 6.1.1.12, 6.1.1.23
   ATP + L-aspartate(1-) + tRNA(Asp) ⇌ diphosphate(3-) + AMP + L-aspartyl-tRNA(Asn)  (intracellular)
   Genes: SP70585_2220 or MetaCyc_GH4U_2175_MONOMER

11. Asp-tRNA(Asn):L-glutamine amido-ligase (ADP-forming), EC 6.3.5.6
   H2O + ATP + L-glutamine zwitterion + L-aspartyl-tRNA(Asn) ⇌ 2 H(+) + ADP + L-glutamate + Asn-tRNA(Asn) + phosphate  (intracellular)
   Genes: SP70585_0505 or SP70585_0506 or SP70585_0507

12. Glu-tRNA(Gln):L-glutamine amido-ligase(ADP-forming), EC 6.3.5.7
   H2O + ATP + L-glutamine zwitterion + L-glutamyl-tRNA(Glu) ⇌ 2 H(+) + ADP + L-glutamate + Gln-tRNA(Gln) + phosphate  (intracellular)
   Genes: SP70585_0505 or SP70585_0506 or SP70585_0507 or MetaCyc_GH4U_496_MONOMER or MetaCyc_GH4U_497_MONOMER or MetaCyc_GH4U_498_MONOMER

13. L-Glutamine:tRNA(Gln) ligase (AMP-forming), EC 6.1.1.18
   H(+) + diphosphate(3-) + AMP + Gln-tRNA(Gln) ⇌ ATP + L-glutamine zwitterion + tRNA(Gln)  (intracellular)

14. L-Glutamate:tRNA(Gln) ligase (AMP-forming), EC 6.1.1.24
   H(+) + ATP + tRNA(Gln) + L-glutamate ⇌ diphosphate(3-) + AMP + L-glutamyl-tRNA(Glu)  (intracellular)
   Genes: SP70585_2176 or MetaCyc_GH4U_2131_MONOMER

15. L-glutamate:tRNA(Glu) ligase (AMP-forming), EC 6.1.1.17, 6.1.1.24
   ATP + L-glutamate + tRNA(Glu) ⇌ diphosphate(3-) + AMP + L-glutamyl-tRNA(Glu)  (intracellular)
   Genes: SP70585_2176 or MetaCyc_GH4U_2131_MONOMER

16. L-Serine:tRNA(Ser) ligase (AMP-forming), EC 6.1.1.11
   H(+) + diphosphate(3-) + AMP + L-seryl-tRNA(Ser) ⇌ ATP + L-serine + tRNA(Ser)  (intracellular)
   Genes: SP70585_0482 or MetaCyc_GH4U_473_MONOMER

17. L-serine:tRNASec ligase (AMP-forming), EC 6.1.1.11
   H(+) + ATP + L-serine + tRNA(Sec) ⇌ diphosphate(3-) + AMP + L-seryl-tRNA(Sec)  (intracellular)
   Genes: SP70585_0482 or MetaCyc_GH4U_473_MONOMER

18. L-Valine:tRNAVal ligase (AMP-forming), EC 6.1.1.9
   H(+) + diphosphate(3-) + AMP + L-valyl-tRNA(Val) ⇌ L-valine zwitterion + ATP + tRNA(Val)  (intracellular)
   Genes: SP70585_0633 or MetaCyc_GH4U_621_MONOMER

19. L-Alanine:tRNA(Ala) ligase (AMP-forming), EC 6.1.1.7
   H(+) + diphosphate(3-) + AMP + Ala-tRNA(Ala) ⇌ ATP + L-alanine zwitterion + tRNA(Ala)  (intracellular)
   Genes: SP70585_1421 or MetaCyc_GH4U_1388_MONOMER

20. L-Lysine:tRNALys ligase (AMP-forming), EC 6.1.1.6
   H(+) + ATP + L-lysinium(1+) + MNXM95609 ⇌ diphosphate(3-) + AMP + L-lysyl-tRNA(Lys)  (intracellular)
   Genes: SP70585_0760 or MetaCyc_GH4U_746_MONOMER

21. L-Leucine:tRNA(Leu) ligase (AMP-forming), EC 6.1.1.4
   H(+) + diphosphate(3-) + AMP + Leu-tRNA(Leu) ⇌ L-leucine zwitterion + ATP + tRNA(Leu)  (intracellular)
   Genes: SP70585_0316 or MetaCyc_GH4U_310_MONOMER

22. L-Threonine:tRNA(Thr) ligase (AMP-forming), EC 6.1.1.3
   H(+) + diphosphate(3-) + AMP + L-threonyl-tRNA(Thr) ⇌ L-threonine zwitterion + ATP + tRNA(Thr)  (intracellular)
   Genes: SP70585_1672 or MetaCyc_GH4U_1632_MONOMER

23. L-Tryptophan -tRNA(Trp) ligase (AMP-forming), EC 6.1.1.2
   H(+) + diphosphate(3-) + AMP + L-tryptophyl-tRNA(Trp) ⇌ ATP + tRNA(Trp) + L-tryptophan zwitterion  (intracellular)
   Genes: SP70585_2356 or MetaCyc_GH4U_2309_MONOMER

24. L-Tyrosine:tRNA(Tyr) ligase (AMP-forming), EC 6.1.1.1
   H(+) + diphosphate(3-) + AMP + L-tyrosyl-tRNA(Tyr) ⇌ ATP + L-tyrosine zwitterion + tRNA(Tyr)  (intracellular)
   Genes: SP70585_2206 or MetaCyc_GH4U_2161_MONOMER

25. L-proline:tRNA(Pro) ligase (AMP-forming), EC 6.1.1.15
   H(+) + diphosphate(3-) + AMP + L-prolyl-tRNA(Pro) ⇌ L-proline + ATP + tRNA(Pro)  (intracellular)
   Genes: SP70585_0324 or MetaCyc_GH4U_318_MONOMER